A KEGG organism pathway
Organism: Burkholderia thailandensis E264 (Prokaryotes > Bacteria > Betaproteobacteria > Burkholderia) (part 1 of 10)
Genes are placed on KEGG's reference pathway by orthology. The organism may not use every step.

Reaction sequence 1:
1) Acetyl-[acyl-carrier protein] + Malonyl-[acyl-carrier protein] <=> Acetoacetyl-[acp]. Acetyl-[acyl-carrier protein] + Malonyl-[acyl-carrier protein] <=> Acetoacetyl-[acp] + CO2 + Acyl-carrier protein (R04355, EC 2.3.1.179). Catalysed by 3-oxoacyl-[acyl-carrier-protein] synthase II: BTH_I1721.
2) Acetoacetyl-[acp] <=> (3R)-3-Hydroxybutanoyl-[acyl-carrier protein]. (3R)-3-Hydroxybutanoyl-[acyl-carrier protein] + NADP+ <=> Acetoacetyl-[acp] + NADPH + H+ (R04533, EC 1.1.1.100). Catalysed by 3-oxoacyl-[acyl-carrier protein] reductase: BTH_I0876, BTH_I1017, fabG (BTH_I1719), BTH_II0319, BTH_II1155, BTH_II1539.
3) (3R)-3-Hydroxybutanoyl-[acyl-carrier protein] <=> But-2-enoyl-[acyl-carrier protein]. (3R)-3-Hydroxybutanoyl-[acyl-carrier protein] <=> But-2-enoyl-[acyl-carrier protein] + H2O (R04428, EC 4.2.1.59). Catalysed by 3-hydroxyacyl-[acyl-carrier-protein] dehydratase: fabZ (BTH_I2038).
4) But-2-enoyl-[acyl-carrier protein] <=> Butyryl-[acp]. Butyryl-[acp] + NAD+ <=> But-2-enoyl-[acyl-carrier protein] + NADH + H+ (R04429, EC 1.3.1.9). Catalysed by enoyl-[acyl-carrier protein] reductase I: BTH_I1977, BTH_II1698; enoyl-[acyl-carrier protein] reductase / trans-2-enoyl-CoA reductase (NAD+): BTH_I2672. Alternatively: Butyryl-[acp] + NADP+ <=> But-2-enoyl-[acyl-carrier protein] + NADPH + H+ (R04430, EC 1.3.1.10). Catalysed by enoyl-[acyl-carrier protein] reductase I: BTH_I1977, BTH_II1698.
5) Butyryl-[acp] + Malonyl-[acyl-carrier protein] <=> 3-Oxohexanoyl-[acp]. Butyryl-[acp] + Malonyl-[acyl-carrier protein] <=> 3-Oxohexanoyl-[acp] + CO2 + Acyl-carrier protein (R04952, EC 2.3.1.179). Catalysed by 3-oxoacyl-[acyl-carrier-protein] synthase II: BTH_I1721.
6) 3-Oxohexanoyl-[acp] <=> (3R)-3-Hydroxyhexanoyl-[acyl-carrier protein]. (3R)-3-Hydroxyhexanoyl-[acyl-carrier protein] + NADP+ <=> 3-Oxohexanoyl-[acp] + NADPH + H+ (R04953, EC 1.1.1.100). Catalysed by 3-oxoacyl-[acyl-carrier protein] reductase: BTH_I0876, BTH_I1017, fabG, BTH_II0319, BTH_II1155, BTH_II1539.
7) (3R)-3-Hydroxyhexanoyl-[acyl-carrier protein] <=> trans-Hex-2-enoyl-[acp]. (3R)-3-Hydroxyhexanoyl-[acyl-carrier protein] <=> trans-Hex-2-enoyl-[acp] + H2O (R04954, EC 4.2.1.59). Catalysed by 3-hydroxyacyl-[acyl-carrier-protein] dehydratase: fabZ.
8) trans-Hex-2-enoyl-[acp] <=> Hexanoyl-[acp]. Hexanoyl-[acp] + NAD+ <=> trans-Hex-2-enoyl-[acp] + NADH + H+ (R04955, EC 1.3.1.9). Catalysed by enoyl-[acyl-carrier protein] reductase I: BTH_I1977, BTH_II1698; enoyl-[acyl-carrier protein] reductase / trans-2-enoyl-CoA reductase (NAD+): BTH_I2672. Alternatively: Hexanoyl-[acp] + NADP+ <=> trans-Hex-2-enoyl-[acp] + NADPH + H+ (R04956, EC 1.3.1.10). Catalysed by enoyl-[acyl-carrier protein] reductase I: BTH_I1977, BTH_II1698.
9) Hexanoyl-[acp] + Malonyl-[acyl-carrier protein] <=> 3-Oxooctanoyl-[acp]. Hexanoyl-[acp] + Malonyl-[acyl-carrier protein] <=> 3-Oxooctanoyl-[acp] + CO2 + Acyl-carrier protein (R04957, EC 2.3.1.179). Catalysed by 3-oxoacyl-[acyl-carrier-protein] synthase II: BTH_I1721.
10) 3-Oxooctanoyl-[acp] <=> (3R)-3-Hydroxyoctanoyl-[acyl-carrier protein]. (3R)-3-Hydroxyoctanoyl-[acyl-carrier protein] + NADP+ <=> 3-Oxooctanoyl-[acp] + NADPH + H+ (R04536, EC 1.1.1.100). Catalysed by 3-oxoacyl-[acyl-carrier protein] reductase: BTH_I0876, BTH_I1017, fabG, BTH_II0319, BTH_II1155, BTH_II1539.
11) (3R)-3-Hydroxyoctanoyl-[acyl-carrier protein] <=> trans-Oct-2-enoyl-[acp]. (3R)-3-Hydroxyoctanoyl-[acyl-carrier protein] <=> trans-Oct-2-enoyl-[acp] + H2O (R04537, EC 4.2.1.59). Catalysed by 3-hydroxyacyl-[acyl-carrier-protein] dehydratase: fabZ.
12) trans-Oct-2-enoyl-[acp] <=> Octanoyl-[acp]. Octanoyl-[acp] + NAD+ <=> trans-Oct-2-enoyl-[acp] + NADH + H+ (R04958, EC 1.3.1.9). Catalysed by enoyl-[acyl-carrier protein] reductase I: BTH_I1977, BTH_II1698; enoyl-[acyl-carrier protein] reductase / trans-2-enoyl-CoA reductase (NAD+): BTH_I2672. Alternatively: Octanoyl-[acp] + NADP+ <=> trans-Oct-2-enoyl-[acp] + NADPH + H+ (R04959, EC 1.3.1.10). Catalysed by enoyl-[acyl-carrier protein] reductase I: BTH_I1977, BTH_II1698.
13) Octanoyl-[acp] + Malonyl-[acyl-carrier protein] <=> 3-Oxodecanoyl-[acp]. Octanoyl-[acp] + Malonyl-[acyl-carrier protein] <=> 3-Oxodecanoyl-[acp] + CO2 + Acyl-carrier protein (R04960, EC 2.3.1.179). Catalysed by 3-oxoacyl-[acyl-carrier-protein] synthase II: BTH_I1721.
14) 3-Oxodecanoyl-[acp] <=> (3R)-3-Hydroxydecanoyl-[acyl-carrier protein]. (3R)-3-Hydroxydecanoyl-[acyl-carrier protein] + NADP+ <=> 3-Oxodecanoyl-[acp] + NADPH (R04534, EC 1.1.1.100). Catalysed by 3-oxoacyl-[acyl-carrier protein] reductase: BTH_I0876, BTH_I1017, fabG, BTH_II0319, BTH_II1155, BTH_II1539.
15) (3R)-3-Hydroxydecanoyl-[acyl-carrier protein] <=> trans-Dec-2-enoyl-[acp]. (3R)-3-Hydroxydecanoyl-[acyl-carrier protein] <=> trans-Dec-2-enoyl-[acp] + H2O (R04535, EC 4.2.1.59). Catalysed by 3-hydroxyacyl-[acyl-carrier-protein] dehydratase: fabZ.
16) trans-Dec-2-enoyl-[acp] <=> Decanoyl-[acp]. Decanoyl-[acp] + NAD+ <=> trans-Dec-2-enoyl-[acp] + NADH + H+ (R04961, EC 1.3.1.9). Catalysed by enoyl-[acyl-carrier protein] reductase I: BTH_I1977, BTH_II1698; enoyl-[acyl-carrier protein] reductase / trans-2-enoyl-CoA reductase (NAD+): BTH_I2672. Alternatively: Decanoyl-[acp] + NADP+ <=> trans-Dec-2-enoyl-[acp] + NADPH + H+ (R04962, EC 1.3.1.10). Catalysed by enoyl-[acyl-carrier protein] reductase I: BTH_I1977, BTH_II1698.
17) Decanoyl-[acp] + Malonyl-[acyl-carrier protein] <=> 3-Oxododecanoyl-[acp]. Decanoyl-[acp] + Malonyl-[acyl-carrier protein] <=> 3-Oxododecanoyl-[acp] + CO2 + Acyl-carrier protein (R04963, EC 2.3.1.179). Catalysed by 3-oxoacyl-[acyl-carrier-protein] synthase II: BTH_I1721.
18) 3-Oxododecanoyl-[acp] <=> (3R)-3-Hydroxydodecanoyl-[acyl-carrier protein]. (3R)-3-Hydroxydodecanoyl-[acyl-carrier protein] + NADP+ <=> 3-Oxododecanoyl-[acp] + NADPH + H+ (R04964, EC 1.1.1.100). Catalysed by 3-oxoacyl-[acyl-carrier protein] reductase: BTH_I0876, BTH_I1017, fabG, BTH_II0319, BTH_II1155, BTH_II1539.
19) (3R)-3-Hydroxydodecanoyl-[acyl-carrier protein] <=> trans-Dodec-2-enoyl-[acp]. (3R)-3-Hydroxydodecanoyl-[acyl-carrier protein] <=> trans-Dodec-2-enoyl-[acp] + H2O (R04965, EC 4.2.1.59). Catalysed by 3-hydroxyacyl-[acyl-carrier-protein] dehydratase: fabZ.
20) trans-Dodec-2-enoyl-[acp] <=> Dodecanoyl-[acyl-carrier protein]. Dodecanoyl-[acyl-carrier protein] + NAD+ <=> trans-Dodec-2-enoyl-[acp] + NADH + H+ (R04724, EC 1.3.1.9). Catalysed by enoyl-[acyl-carrier protein] reductase I: BTH_I1977, BTH_II1698; enoyl-[acyl-carrier protein] reductase / trans-2-enoyl-CoA reductase (NAD+): BTH_I2672. Alternatively: Dodecanoyl-[acyl-carrier protein] + NADP+ <=> trans-Dodec-2-enoyl-[acp] + NADPH + H+ (R04725, EC 1.3.1.10). Catalysed by enoyl-[acyl-carrier protein] reductase I: BTH_I1977, BTH_II1698.
21) Dodecanoyl-[acyl-carrier protein] + Malonyl-[acyl-carrier protein] <=> 3-Oxotetradecanoyl-[acp]. Dodecanoyl-[acyl-carrier protein] + Malonyl-[acyl-carrier protein] <=> 3-Oxotetradecanoyl-[acp] + CO2 + Acyl-carrier protein (R04726, EC 2.3.1.179). Catalysed by 3-oxoacyl-[acyl-carrier-protein] synthase II: BTH_I1721.
22) 3-Oxotetradecanoyl-[acp] <=> (3R)-3-Hydroxytetradecanoyl-[acyl-carrier protein]. (3R)-3-Hydroxytetradecanoyl-[acyl-carrier protein] + NADP+ <=> 3-Oxotetradecanoyl-[acp] + NADPH + H+ (R04566, EC 1.1.1.100). Catalysed by 3-oxoacyl-[acyl-carrier protein] reductase: BTH_I0876, BTH_I1017, fabG, BTH_II0319, BTH_II1155, BTH_II1539.
23) (3R)-3-Hydroxytetradecanoyl-[acyl-carrier protein] <=> trans-Tetradec-2-enoyl-[acp]. (3R)-3-Hydroxytetradecanoyl-[acyl-carrier protein] <=> trans-Tetradec-2-enoyl-[acp] + H2O (R04568, EC 4.2.1.59). Catalysed by 3-hydroxyacyl-[acyl-carrier-protein] dehydratase: fabZ.
24) trans-Tetradec-2-enoyl-[acp] <=> Tetradecanoyl-[acp]. Tetradecanoyl-[acp] + NAD+ <=> trans-Tetradec-2-enoyl-[acp] + NADH + H+ (R04966, EC 1.3.1.9). Catalysed by enoyl-[acyl-carrier protein] reductase I: BTH_I1977, BTH_II1698; enoyl-[acyl-carrier protein] reductase / trans-2-enoyl-CoA reductase (NAD+): BTH_I2672. Alternatively: Tetradecanoyl-[acp] + NADP+ <=> trans-Tetradec-2-enoyl-[acp] + NADPH + H+ (R04967, EC 1.3.1.10). Catalysed by enoyl-[acyl-carrier protein] reductase I: BTH_I1977, BTH_II1698.
25) Tetradecanoyl-[acp] + Malonyl-[acyl-carrier protein] <=> 3-Oxohexadecanoyl-[acp]. Tetradecanoyl-[acp] + Malonyl-[acyl-carrier protein] <=> 3-Oxohexadecanoyl-[acp] + CO2 + Acyl-carrier protein (R04968, EC 2.3.1.179). Catalysed by 3-oxoacyl-[acyl-carrier-protein] synthase II: BTH_I1721.
26) 3-Oxohexadecanoyl-[acp] <=> (3R)-3-Hydroxypalmitoyl-[acyl-carrier protein]. (3R)-3-Hydroxypalmitoyl-[acyl-carrier protein] + NADP+ <=> 3-Oxohexadecanoyl-[acp] + NADPH + H+ (R04543, EC 1.1.1.100). Catalysed by 3-oxoacyl-[acyl-carrier protein] reductase: BTH_I0876, BTH_I1017, fabG, BTH_II0319, BTH_II1155, BTH_II1539.
27) (3R)-3-Hydroxypalmitoyl-[acyl-carrier protein] <=> trans-Hexadec-2-enoyl-[acp]. (3R)-3-Hydroxypalmitoyl-[acyl-carrier protein] <=> trans-Hexadec-2-enoyl-[acp] + H2O (R04544, EC 4.2.1.59). Catalysed by 3-hydroxyacyl-[acyl-carrier-protein] dehydratase: fabZ.
28) trans-Hexadec-2-enoyl-[acp] <=> Hexadecanoyl-[acp]. Hexadecanoyl-[acp] + NAD+ <=> trans-Hexadec-2-enoyl-[acp] + NADH + H+ (R04969, EC 1.3.1.9). Catalysed by enoyl-[acyl-carrier protein] reductase I: BTH_I1977, BTH_II1698; enoyl-[acyl-carrier protein] reductase / trans-2-enoyl-CoA reductase (NAD+): BTH_I2672. Alternatively: Hexadecanoyl-[acp] + NADP+ <=> trans-Hexadec-2-enoyl-[acp] + NADPH + H+ (R04970, EC 1.3.1.10). Catalysed by enoyl-[acyl-carrier protein] reductase I: BTH_I1977, BTH_II1698.

Reaction sequence 2:
1) Palmitoyl-CoA <=> trans-Hexadec-2-enoyl-CoA. Palmitoyl-CoA + FAD <=> trans-Hexadec-2-enoyl-CoA + FADH2 (R01279, EC 1.3.8.7, 1.3.8.8). Catalysed by acyl-CoA dehydrogenase: BTH_I0531, BTH_I1083, BTH_I2362, BTH_II0292, BTH_II0305, BTH_II0520; long-chain-acyl-CoA dehydrogenase: BTH_I0060.
2) trans-Hexadec-2-enoyl-CoA <=> (S)-3-Hydroxyhexadecanoyl-CoA. (S)-3-Hydroxyhexadecanoyl-CoA <=> trans-Hexadec-2-enoyl-CoA + H2O (R04738, EC 4.2.1.17). Catalysed by enoyl-CoA hydratase: BTH_I2899; 3-hydroxyacyl-CoA dehydrogenase / enoyl-CoA hydratase / 3-hydroxybutyryl-CoA epimerase: BTH_I0062.
3) (S)-3-Hydroxyhexadecanoyl-CoA <=> 3-Oxopalmitoyl-CoA. (S)-3-Hydroxyhexadecanoyl-CoA + NAD+ <=> 3-Oxopalmitoyl-CoA + NADH + H+ (R04737, EC 1.1.1.35). Catalysed by 3-hydroxyacyl-CoA dehydrogenase / enoyl-CoA hydratase / 3-hydroxybutyryl-CoA epimerase: BTH_I0062; 3-hydroxyacyl-CoA dehydrogenase: BTH_I0393, BTH_I0565, BTH_I2142.
4) 3-Oxopalmitoyl-CoA <=> Tetradecanoyl-CoA + Acetyl-CoA. Tetradecanoyl-CoA + Acetyl-CoA <=> CoA + 3-Oxopalmitoyl-CoA (R03991, EC 2.3.1.16). Catalysed by acetyl-CoA acyltransferase: BTH_I2144, BTH_I0566.
5) Tetradecanoyl-CoA <=> trans-Tetradec-2-enoyl-CoA. Tetradecanoyl-CoA + FAD <=> trans-Tetradec-2-enoyl-CoA + FADH2 (R03990, EC 1.3.8.7, 1.3.8.8). Catalysed by acyl-CoA dehydrogenase: BTH_I0531, BTH_I1083, BTH_I2362, BTH_II0292, BTH_II0305, BTH_II0520; long-chain-acyl-CoA dehydrogenase: BTH_I0060.
6) trans-Tetradec-2-enoyl-CoA <=> (S)-3-Hydroxytetradecanoyl-CoA. (S)-3-Hydroxytetradecanoyl-CoA <=> trans-Tetradec-2-enoyl-CoA + H2O (R04740, EC 4.2.1.17). Catalysed by enoyl-CoA hydratase: BTH_I2899; 3-hydroxyacyl-CoA dehydrogenase / enoyl-CoA hydratase / 3-hydroxybutyryl-CoA epimerase: BTH_I0062.
7) (S)-3-Hydroxytetradecanoyl-CoA <=> 3-Oxotetradecanoyl-CoA. (S)-3-Hydroxytetradecanoyl-CoA + NAD+ <=> 3-Oxotetradecanoyl-CoA + NADH (R04739, EC 1.1.1.35). Catalysed by 3-hydroxyacyl-CoA dehydrogenase / enoyl-CoA hydratase / 3-hydroxybutyryl-CoA epimerase: BTH_I0062; 3-hydroxyacyl-CoA dehydrogenase: BTH_I0393, BTH_I0565, BTH_I2142.
8) 3-Oxotetradecanoyl-CoA <=> Lauroyl-CoA + Acetyl-CoA. Lauroyl-CoA + Acetyl-CoA <=> CoA + 3-Oxotetradecanoyl-CoA (R03858, EC 2.3.1.16). Catalysed by acetyl-CoA acyltransferase: BTH_I2144, BTH_I0566.
9) Lauroyl-CoA <=> 2-trans-Dodecenoyl-CoA. Lauroyl-CoA + FAD <=> 2-trans-Dodecenoyl-CoA + FADH2 (R03857, EC 1.3.8.7, 1.3.8.8). Catalysed by acyl-CoA dehydrogenase: BTH_I0531, BTH_I1083, BTH_I2362, BTH_II0292, BTH_II0305, BTH_II0520; long-chain-acyl-CoA dehydrogenase: BTH_I0060.
10) 2-trans-Dodecenoyl-CoA <=> (S)-3-Hydroxydodecanoyl-CoA. (S)-3-Hydroxydodecanoyl-CoA <=> 2-trans-Dodecenoyl-CoA + H2O (R04170, EC 4.2.1.17). Catalysed by enoyl-CoA hydratase: BTH_I2899; 3-hydroxyacyl-CoA dehydrogenase / enoyl-CoA hydratase / 3-hydroxybutyryl-CoA epimerase: BTH_I0062.
11) (S)-3-Hydroxydodecanoyl-CoA <=> 3-Oxododecanoyl-CoA. (S)-3-Hydroxydodecanoyl-CoA + NAD+ <=> 3-Oxododecanoyl-CoA + NADH + H+ (R04741, EC 1.1.1.35). Catalysed by 3-hydroxyacyl-CoA dehydrogenase / enoyl-CoA hydratase / 3-hydroxybutyryl-CoA epimerase: BTH_I0062; 3-hydroxyacyl-CoA dehydrogenase: BTH_I0393, BTH_I0565, BTH_I2142.
12) 3-Oxododecanoyl-CoA <=> Decanoyl-CoA + Acetyl-CoA. Decanoyl-CoA + Acetyl-CoA <=> CoA + 3-Oxododecanoyl-CoA (R04742, EC 2.3.1.16). Catalysed by acetyl-CoA acyltransferase: BTH_I2144, BTH_I0566.
13) Decanoyl-CoA <=> trans-Dec-2-enoyl-CoA. Decanoyl-CoA + FAD <=> trans-Dec-2-enoyl-CoA + FADH2 (R04754, EC 1.3.8.7, 1.3.8.8). Catalysed by acyl-CoA dehydrogenase: BTH_I0531, BTH_I1083, BTH_I2362, BTH_II0292, BTH_II0305, BTH_II0520; long-chain-acyl-CoA dehydrogenase: BTH_I0060.
14) trans-Dec-2-enoyl-CoA <=> (S)-Hydroxydecanoyl-CoA. (S)-Hydroxydecanoyl-CoA <=> trans-Dec-2-enoyl-CoA + H2O (R04744, EC 4.2.1.17). Catalysed by enoyl-CoA hydratase: BTH_I2899; 3-hydroxyacyl-CoA dehydrogenase / enoyl-CoA hydratase / 3-hydroxybutyryl-CoA epimerase: BTH_I0062.
15) (S)-Hydroxydecanoyl-CoA <=> 3-Oxodecanoyl-CoA. (S)-Hydroxydecanoyl-CoA + NAD+ <=> 3-Oxodecanoyl-CoA + NADH + H+ (R04743, EC 1.1.1.35). Catalysed by 3-hydroxyacyl-CoA dehydrogenase: BTH_I0393, BTH_I0565, BTH_I2142.
16) 3-Oxodecanoyl-CoA <=> Octanoyl-CoA + Acetyl-CoA. Octanoyl-CoA + Acetyl-CoA <=> CoA + 3-Oxodecanoyl-CoA (R03778, EC 2.3.1.16). Catalysed by acetyl-CoA acyltransferase: BTH_I2144, BTH_I0566.
17) Octanoyl-CoA <=> trans-Oct-2-enoyl-CoA. Octanoyl-CoA + FAD <=> trans-Oct-2-enoyl-CoA + FADH2 (R03777, EC 1.3.8.7, 1.3.8.8). Catalysed by acyl-CoA dehydrogenase: BTH_I0531, BTH_I1083, BTH_I2362, BTH_II0292, BTH_II0305, BTH_II0520; long-chain-acyl-CoA dehydrogenase: BTH_I0060.
18) trans-Oct-2-enoyl-CoA <=> (S)-3-Hydroxyoctanoyl-CoA. (S)-3-Hydroxyoctanoyl-CoA <=> trans-Oct-2-enoyl-CoA + H2O (R04746, EC 4.2.1.17). Catalysed by enoyl-CoA hydratase: BTH_I2899; 3-hydroxyacyl-CoA dehydrogenase / enoyl-CoA hydratase / 3-hydroxybutyryl-CoA epimerase: BTH_I0062.
19) (S)-3-Hydroxyoctanoyl-CoA <=> 3-Oxooctanoyl-CoA. (S)-3-Hydroxyoctanoyl-CoA + NAD+ <=> 3-Oxooctanoyl-CoA + NADH + H+ (R04745, EC 1.1.1.35). Catalysed by 3-hydroxyacyl-CoA dehydrogenase / enoyl-CoA hydratase / 3-hydroxybutyryl-CoA epimerase: BTH_I0062; 3-hydroxyacyl-CoA dehydrogenase: BTH_I0393, BTH_I0565, BTH_I2142.
20) 3-Oxooctanoyl-CoA <=> Hexanoyl-CoA + Acetyl-CoA. Hexanoyl-CoA + Acetyl-CoA <=> CoA + 3-Oxooctanoyl-CoA (R04747, EC 2.3.1.16). Catalysed by acetyl-CoA acyltransferase: BTH_I2144, BTH_I0566.
21) Hexanoyl-CoA <=> trans-Hex-2-enoyl-CoA. Hexanoyl-CoA + FAD <=> trans-Hex-2-enoyl-CoA + FADH2 (R04751, EC 1.3.8.7, 1.3.8.8). Catalysed by acyl-CoA dehydrogenase: BTH_I0531, BTH_I1083, BTH_I2362, BTH_II0292, BTH_II0305, BTH_II0520; long-chain-acyl-CoA dehydrogenase: BTH_I0060.
22) trans-Hex-2-enoyl-CoA <=> (S)-Hydroxyhexanoyl-CoA. (S)-Hydroxyhexanoyl-CoA <=> trans-Hex-2-enoyl-CoA + H2O (R04749, EC 4.2.1.17). Catalysed by enoyl-CoA hydratase: BTH_I2899; 3-hydroxyacyl-CoA dehydrogenase / enoyl-CoA hydratase / 3-hydroxybutyryl-CoA epimerase: BTH_I0062.
23) (S)-Hydroxyhexanoyl-CoA <=> 3-Oxohexanoyl-CoA. (S)-Hydroxyhexanoyl-CoA + NAD+ <=> 3-Oxohexanoyl-CoA + NADH + H+ (R04748, EC 1.1.1.35). Catalysed by 3-hydroxyacyl-CoA dehydrogenase / enoyl-CoA hydratase / 3-hydroxybutyryl-CoA epimerase: BTH_I0062; 3-hydroxyacyl-CoA dehydrogenase: BTH_I0393, BTH_I0565, BTH_I2142.
24) 3-Oxohexanoyl-CoA <=> Butanoyl-CoA + Acetyl-CoA. Acetyl-CoA + Butanoyl-CoA <=> CoA + 3-Oxohexanoyl-CoA (R01177, EC 2.3.1.16, 2.3.1.9). Catalysed by acetyl-CoA C-acetyltransferase: BTH_I0061, BTH_I0344, BTH_I2144, BTH_I2256, BTH_I2261; acetyl-CoA acyltransferase: BTH_I2144, BTH_I0566.
25) Butanoyl-CoA <=> Crotonoyl-CoA. Butanoyl-CoA + FAD <=> FADH2 + Crotonoyl-CoA (R01175, EC 1.3.8.7). Catalysed by acyl-CoA dehydrogenase: BTH_I0531, BTH_I1083, BTH_I2362, BTH_II0292, BTH_II0305, BTH_II0520.
26) Crotonoyl-CoA <=> (S)-3-Hydroxybutanoyl-CoA. (S)-3-Hydroxybutanoyl-CoA <=> Crotonoyl-CoA + H2O (R03026, EC 4.2.1.17). Catalysed by enoyl-CoA hydratase: BTH_I2899; 3-hydroxyacyl-CoA dehydrogenase / enoyl-CoA hydratase / 3-hydroxybutyryl-CoA epimerase: BTH_I0062.
27) (S)-3-Hydroxybutanoyl-CoA <=> Acetoacetyl-CoA. (S)-3-Hydroxybutanoyl-CoA + NAD+ <=> Acetoacetyl-CoA + NADH + H+ (R01975, EC 1.1.1.35). Catalysed by 3-hydroxyacyl-CoA dehydrogenase / enoyl-CoA hydratase / 3-hydroxybutyryl-CoA epimerase: BTH_I0062; 3-hydroxyacyl-CoA dehydrogenase: BTH_I0393, BTH_I0565, BTH_I2142.
28) Acetoacetyl-CoA <=> Acetyl-CoA. 2 Acetyl-CoA <=> CoA + Acetoacetyl-CoA (R00238, EC 2.3.1.16, 2.3.1.9). Catalysed by acetyl-CoA C-acetyltransferase: BTH_I0061, BTH_I0344, BTH_I2144, BTH_I2256, BTH_I2261; acetyl-CoA acyltransferase: BTH_I2144, BTH_I0566.

Reaction sequence 3 (genes listed for only part of it):
1) GTP <=> Formamidopyrimidine nucleoside triphosphate. GTP + H2O <=> Formamidopyrimidine nucleoside triphosphate (R00428, EC 3.5.4.16). Catalysed by GTP cyclohydrolase IA: BTH_II0043; GTP cyclohydrolase IB: BTH_II0615.
2) Formamidopyrimidine nucleoside triphosphate <=> 2,5-Diaminopyrimidine nucleoside triphosphate. Formamidopyrimidine nucleoside triphosphate + H2O <=> 2,5-Diaminopyrimidine nucleoside triphosphate + Formate (R05046, EC 3.5.4.16). Catalysed by GTP cyclohydrolase IA: BTH_II0043; GTP cyclohydrolase IB: BTH_II0615.
3) 2,5-Diaminopyrimidine nucleoside triphosphate <=> 2,5-Diamino-6-(5'-triphosphoryl-3',4'-trihydroxy-2'-oxopentyl)-amino-4-oxopyrimidine (R05048, EC 3.5.4.16). Catalysed by GTP cyclohydrolase IA: BTH_II0043; GTP cyclohydrolase IB: BTH_II0615.
4) 2,5-Diamino-6-(5'-triphosphoryl-3',4'-trihydroxy-2'-oxopentyl)-amino-4-oxopyrimidine <=> 7,8-Dihydroneopterin 3'-triphosphate. 7,8-Dihydroneopterin 3'-triphosphate + H2O <=> 2,5-Diamino-6-(5'-triphosphoryl-3',4'-trihydroxy-2'-oxopentyl)-amino-4-oxopyrimidine (R04639, EC 3.5.4.16). Catalysed by GTP cyclohydrolase IA: BTH_II0043; GTP cyclohydrolase IB: BTH_II0615.
5) 7,8-Dihydroneopterin 3'-triphosphate <=> Dihydroneopterin phosphate. 7,8-Dihydroneopterin 3'-triphosphate + H2O <=> Dihydroneopterin phosphate + Diphosphate (R04638, EC 3.6.1.67). Catalysed by dihydroneopterin triphosphate diphosphatase: BTH_I0561.
6) Dihydroneopterin phosphate <=> 7,8-Dihydroneopterin. Reaction R04621. No gene is listed for this step.
* Alternative to steps 5-6: 7,8-Dihydroneopterin 3'-triphosphate <=> 7,8-Dihydroneopterin. 7,8-Dihydroneopterin 3'-triphosphate + 3 H2O <=> 7,8-Dihydroneopterin + 3 Orthophosphate (R04620, EC 3.1.3.1). Catalysed by alkaline phosphatase: BTH_I0332, BTH_I0333.
7) 7,8-Dihydroneopterin <=> 6-(Hydroxymethyl)-7,8-dihydropterin. 7,8-Dihydroneopterin <=> Glycolaldehyde + 6-(Hydroxymethyl)-7,8-dihydropterin (R03504, EC 4.1.2.25). Catalysed by 7,8-dihydroneopterin aldolase/epimerase/oxygenase: BTH_I0291, BTH_II1000.
8) 6-(Hydroxymethyl)-7,8-dihydropterin <=> 6-Hydroxymethyl-7,8-dihydropterin diphosphate. ATP + 6-(Hydroxymethyl)-7,8-dihydropterin <=> AMP + 6-Hydroxymethyl-7,8-dihydropterin diphosphate (R03503, EC 2.7.6.3). Catalysed by 2-amino-4-hydroxy-6-hydroxymethyldihydropteridine diphosphokinase: BTH_I1313.
9) From the product of step 7: 6-(Hydroxymethyl)-7,8-dihydropterin <=> Dihydropteroate. 6-(Hydroxymethyl)-7,8-dihydropterin + 4-Aminobenzoate <=> Dihydropteroate + H2O (R03066, EC 2.5.1.15). Catalysed by dihydropteroate synthase: BTH_I2775.
10) From the product of step 8: 6-Hydroxymethyl-7,8-dihydropterin diphosphate <=> Dihydropteroate. 6-Hydroxymethyl-7,8-dihydropterin diphosphate + 4-Aminobenzoate <=> Diphosphate + Dihydropteroate (R03067, EC 2.5.1.15). Catalysed by dihydropteroate synthase: BTH_I2775.
11) Dihydropteroate <=> Dihydrofolate. ATP + Dihydropteroate + L-Glutamate <=> ADP + Orthophosphate + Dihydrofolate (R02237, EC 6.3.2.12, 6.3.2.17). Catalysed by dihydrofolate synthase / folylpolyglutamate synthase: BTH_II0683.
12) Dihydrofolate <=> Tetrahydrofolate. Tetrahydrofolate + NAD+ <=> Dihydrofolate + NADH + H+ (R00936, EC 1.5.1.3). Catalysed by dihydrofolate reductase: BTH_I1674. Alternatively: Tetrahydrofolate + NADP+ <=> Dihydrofolate + NADPH + H+ (R00939, EC 1.5.1.3). Catalysed by dihydrofolate reductase: BTH_I1674.

Reaction sequence 4:
1) Acetyl-CoA + Oxaloacetate <=> Citrate. Citrate + CoA <=> Acetyl-CoA + H2O + Oxaloacetate (R00351, EC 2.3.3.1, 2.3.3.5). Catalysed by citrate synthase: BTH_I0753, gltA (BTH_II0665); 2-methylcitrate synthase: BTH_II2188.
2) Citrate <=> Isocitrate. Citrate <=> cis-Aconitate + H2O (R01325, EC 4.2.1.3). Catalysed by aconitate hydratase: acnA (BTH_II0654). Then: Isocitrate <=> cis-Aconitate + H2O (R01900, EC 4.2.1.3). Catalysed by aconitate hydratase: acnA. Alternatively: Citrate <=> Isocitrate (R01324, EC 4.2.1.3). Catalysed by aconitate hydratase: acnA.
3) Isocitrate <=> 2-Oxoglutarate. Isocitrate + NADP+ <=> Oxalosuccinate + NADPH + H+ (R01899, EC 1.1.1.42). Catalysed by isocitrate dehydrogenase: icd (BTH_I0759). Then: Oxalosuccinate <=> 2-Oxoglutarate + CO2 (R00268, EC 1.1.1.42). Catalysed by isocitrate dehydrogenase: icd. Alternatively: Isocitrate + NADP+ <=> 2-Oxoglutarate + CO2 + NADPH + H+ (R00267, EC 1.1.1.42). Catalysed by isocitrate dehydrogenase: icd.
4) 2-Oxoglutarate + Enzyme N6-(lipoyl)lysine => [Dihydrolipoyllysine-residue succinyltransferase] S-succinyldihydrolipoyllysine. 2-Oxoglutarate + Thiamin diphosphate <=> 3-Carboxy-1-hydroxypropyl-ThPP + CO2 (R00621, EC 1.2.4.2). Catalysed by 2-oxoglutarate dehydrogenase E1 component: sucA (BTH_I2556). Then: 3-Carboxy-1-hydroxypropyl-ThPP + Enzyme N6-(lipoyl)lysine <=> [Dihydrolipoyllysine-residue succinyltransferase] S-succinyldihydrolipoyllysine + Thiamin diphosphate (R03316, EC 1.2.4.2). Catalysed by 2-oxoglutarate dehydrogenase E1 component: sucA. Alternatively: 2-Oxoglutarate + Enzyme N6-(lipoyl)lysine <=> [Dihydrolipoyllysine-residue succinyltransferase] S-succinyldihydrolipoyllysine + CO2 (R01700, EC 1.2.4.2). Catalysed by 2-oxoglutarate dehydrogenase E1 component: sucA.
5) [Dihydrolipoyllysine-residue succinyltransferase] S-succinyldihydrolipoyllysine => Succinyl-CoA + Enzyme N6-(dihydrolipoyl)lysine. Succinyl-CoA + Enzyme N6-(dihydrolipoyl)lysine <=> CoA + [Dihydrolipoyllysine-residue succinyltransferase] S-succinyldihydrolipoyllysine (R02570, EC 2.3.1.61). Catalysed by 2-oxoglutarate dehydrogenase E2 component (dihydrolipoamide succinyltransferase): sucB (BTH_I2555).
6) Enzyme N6-(dihydrolipoyl)lysine <=> Enzyme N6-(lipoyl)lysine. Enzyme N6-(dihydrolipoyl)lysine + NAD+ <=> Enzyme N6-(lipoyl)lysine + NADH + H+ (R07618, EC 1.8.1.4). Catalysed by dihydrolipoyl dehydrogenase: BTH_I1866, lpdA-1 (BTH_I2554), lpdA-2 (BTH_II2301).
7) Succinyl-CoA <=> Succinate. ATP + Succinate + CoA <=> ADP + Orthophosphate + Succinyl-CoA (R00405, EC 6.2.1.5). Catalysed by succinyl-CoA synthetase alpha subunit: BTH_I0647; succinyl-CoA synthetase beta subunit: BTH_I0646. Alternatively: Succinyl-CoA + Acetate <=> Acetyl-CoA + Succinate (R10343, EC 2.8.3.18). Catalysed by succinyl-CoA:acetate CoA-transferase: BTH_II1903.
8) Succinate <=> Fumarate. Quinone + Succinate <=> Hydroquinone + Fumarate (R02164, EC 1.3.5.1). Catalysed by succinate dehydrogenase flavoprotein subunit: sdhA (BTH_II0662); succinate dehydrogenase iron-sulfur subunit: BTH_II0362, BTH_II0663; succinate dehydrogenase cytochrome b subunit: BTH_II0660; succinate dehydrogenase membrane anchor subunit: BTH_II0661.
9) Fumarate <=> (S)-Malate. (S)-Malate <=> Fumarate + H2O (R01082, EC 4.2.1.2). Catalysed by fumarate hydratase, class I: BTH_II2020; fumarate hydratase, class II: BTH_I1685.
10) (S)-Malate <=> Oxaloacetate. (S)-Malate + NAD+ <=> Oxaloacetate + NADH + H+ (R00342, EC 1.1.1.37). Catalysed by malate dehydrogenase: BTH_II0658, BTH_II1617.

Reaction sequence 5:
1) 5-Phospho-alpha-D-ribose 1-diphosphate + L-Glutamine <=> 5-Phosphoribosylamine. 5-Phosphoribosylamine + Diphosphate + L-Glutamate <=> L-Glutamine + 5-Phospho-alpha-D-ribose 1-diphosphate + H2O (R01072, EC 2.4.2.14). Catalysed by amidophosphoribosyltransferase: purF (BTH_II0686).
2) 5-Phosphoribosylamine <=> 5'-Phosphoribosylglycinamide. ATP + 5-Phosphoribosylamine + Glycine <=> ADP + Orthophosphate + 5'-Phosphoribosylglycinamide (R04144, EC 6.3.4.13). Catalysed by phosphoribosylamine---glycine ligase: purD (BTH_I1014).
3) 5'-Phosphoribosylglycinamide <=> 5'-Phosphoribosyl-N-formylglycinamide. 10-Formyltetrahydrofolate + 5'-Phosphoribosylglycinamide <=> Tetrahydrofolate + 5'-Phosphoribosyl-N-formylglycinamide (R04325, EC 2.1.2.2). Catalysed by phosphoribosylglycinamide formyltransferase 1: purN (BTH_I0772). Alternatively: Formate + ATP + 5'-Phosphoribosylglycinamide <=> ADP + Orthophosphate + 5'-Phosphoribosyl-N-formylglycinamide (R06974, EC 6.3.1.21). Catalysed by phosphoribosylglycinamide formyltransferase 2: purT (BTH_I0979).
4) 5'-Phosphoribosyl-N-formylglycinamide <=> 2-(Formamido)-N1-(5'-phosphoribosyl)acetamidine. ATP + 5'-Phosphoribosyl-N-formylglycinamide + L-Glutamine + H2O <=> ADP + Orthophosphate + 2-(Formamido)-N1-(5'-phosphoribosyl)acetamidine + L-Glutamate (R04463, EC 6.3.5.3). Catalysed by phosphoribosylformylglycinamidine synthase: purL (BTH_I2135).
5) 2-(Formamido)-N1-(5'-phosphoribosyl)acetamidine <=> Aminoimidazole ribotide. ATP + 2-(Formamido)-N1-(5'-phosphoribosyl)acetamidine <=> ADP + Orthophosphate + Aminoimidazole ribotide (R04208, EC 6.3.3.1). Catalysed by phosphoribosylformylglycinamidine cyclo-ligase: purM (BTH_I1317).
6) Aminoimidazole ribotide <=> 5-Carboxyamino-1-(5-phospho-D-ribosyl)imidazole. ATP + Aminoimidazole ribotide + HCO3- <=> ADP + Orthophosphate + 5-Carboxyamino-1-(5-phospho-D-ribosyl)imidazole (R07404, EC 6.3.4.18). Catalysed by 5-(carboxyamino)imidazole ribonucleotide synthase: purK (BTH_I0668).
7) 5-Carboxyamino-1-(5-phospho-D-ribosyl)imidazole <=> 1-(5-Phospho-D-ribosyl)-5-amino-4-imidazolecarboxylate (R07405, EC 5.4.99.18). Catalysed by 5-(carboxyamino)imidazole ribonucleotide mutase: BTH_I0667.
8) 1-(5-Phospho-D-ribosyl)-5-amino-4-imidazolecarboxylate <=> 1-(5'-Phosphoribosyl)-5-amino-4-(N-succinocarboxamide)-imidazole. ATP + 1-(5-Phospho-D-ribosyl)-5-amino-4-imidazolecarboxylate + L-Aspartate <=> ADP + Orthophosphate + 1-(5'-Phosphoribosyl)-5-amino-4-(N-succinocarboxamide)-imidazole (R04591, EC 6.3.2.6). Catalysed by phosphoribosylaminoimidazole-succinocarboxamide synthase: purC (BTH_I0666).
9) 1-(5'-Phosphoribosyl)-5-amino-4-(N-succinocarboxamide)-imidazole <=> 1-(5'-Phosphoribosyl)-5-amino-4-imidazolecarboxamide. 1-(5'-Phosphoribosyl)-5-amino-4-(N-succinocarboxamide)-imidazole <=> Fumarate + 1-(5'-Phosphoribosyl)-5-amino-4-imidazolecarboxamide (R04559, EC 4.3.2.2). Catalysed by adenylosuccinate lyase: purB (BTH_I1221).
10) 1-(5'-Phosphoribosyl)-5-amino-4-imidazolecarboxamide <=> 1-(5'-Phosphoribosyl)-5-formamido-4-imidazolecarboxamide. 10-Formyltetrahydrofolate + 1-(5'-Phosphoribosyl)-5-amino-4-imidazolecarboxamide <=> Tetrahydrofolate + 1-(5'-Phosphoribosyl)-5-formamido-4-imidazolecarboxamide (R04560, EC 2.1.2.3). Catalysed by phosphoribosylaminoimidazolecarboxamide formyltransferase / IMP cyclohydrolase: purH (BTH_I1250).
11) 1-(5'-Phosphoribosyl)-5-formamido-4-imidazolecarboxamide <=> IMP. IMP + H2O <=> 1-(5'-Phosphoribosyl)-5-formamido-4-imidazolecarboxamide (R01127, EC 3.5.4.10). Catalysed by phosphoribosylaminoimidazolecarboxamide formyltransferase / IMP cyclohydrolase: purH.

Reaction sequence 6:
1) beta-D-Glucose 6-phosphate <=> D-Glucono-1,5-lactone 6-phosphate. beta-D-Glucose 6-phosphate + NADP+ <=> D-Glucono-1,5-lactone 6-phosphate + NADPH + H+ (R02736, EC 1.1.1.363, 1.1.1.49). Catalysed by glucose-6-phosphate 1-dehydrogenase: zwf (BTH_I1552). Alternatively: beta-D-Glucose 6-phosphate + NAD+ <=> D-Glucono-1,5-lactone 6-phosphate + NADH + H+ (R10907, EC 1.1.1.363). Catalysed by glucose-6-phosphate 1-dehydrogenase: zwf.

Name of this pathway: Metabolic pathways - Burkholderia thailandensis E264
KEGG pathway bte01100
Class: Pathway map
